Pathway: Carbon fixation in photosynthetic organisms - Rhizobium sp. BT03
KEGG pathway rhiz00710
Organism: Rhizobium sp. BT03 (Prokaryotes > Bacteria > Alphaproteobacteria > Rhizobium)
Derived from the reference map by orthology, which does not show that the pathway is active here.
Only part of this genome's gene assignments is listed here.
Class: Metabolism > Energy metabolism

## CAM (Crassulacean acid metabolism), dark (module M00168, complete in this genome)
1) Phosphoenolpyruvate + CO2 => Oxaloacetate. Orthophosphate + Oxaloacetate <=> H2O + Phosphoenolpyruvate + CO2 (R00345, EC 4.1.1.31). Catalysed by phosphoenolpyruvate carboxylase: ppc (QMO80_000347).
2) Oxaloacetate => (S)-Malate. (S)-Malate + NAD+ <=> Oxaloacetate + NADH + H+ (R00342, EC 1.1.1.37). Catalysed by malate dehydrogenase: mdh (QMO80_002907).

## Further reactions
- 3-Phospho-D-glyceroyl phosphate => D-Glyceraldehyde 3-phosphate. D-Glyceraldehyde 3-phosphate + Orthophosphate + NAD+ <=> 3-Phospho-D-glyceroyl phosphate + NADH + H+ (R01061, EC 1.2.1.12). Catalysed by glyceraldehyde 3-phosphate dehydrogenase (phosphorylating): gap (QMO80_003388).
- D-Glyceraldehyde 3-phosphate <=> Glycerone phosphate (R01015, EC 5.3.1.1). Catalysed by triosephosphate isomerase (TIM): tpiA (QMO80_000382).
- D-Glyceraldehyde 3-phosphate + Glycerone phosphate => D-Fructose 1,6-bisphosphate. D-Fructose 1,6-bisphosphate <=> Glycerone phosphate + D-Glyceraldehyde 3-phosphate (R01068, EC 4.1.2.13). Catalysed by fructose-bisphosphate aldolase, class I: QMO80_004692.
- D-Fructose 6-phosphate + D-Glyceraldehyde 3-phosphate <=> D-Erythrose 4-phosphate + D-Xylulose 5-phosphate (R01067, EC 2.2.1.1). Catalysed by transketolase: QMO80_000158, tkt (QMO80_003389).
- D-Erythrose 4-phosphate + Glycerone phosphate => Sedoheptulose 1,7-bisphosphate. Sedoheptulose 1,7-bisphosphate <=> Glycerone phosphate + D-Erythrose 4-phosphate (R01829, EC 4.1.2.13). Catalysed by fructose-bisphosphate aldolase, class I: QMO80_004692.
- D-Erythrose 4-phosphate + D-Fructose 6-phosphate => Sedoheptulose 7-phosphate + D-Glyceraldehyde 3-phosphate. Sedoheptulose 7-phosphate + D-Glyceraldehyde 3-phosphate <=> D-Erythrose 4-phosphate + D-Fructose 6-phosphate (R08575, EC 2.2.1.2). Catalysed by transaldolase: tal (QMO80_003192).
- Sedoheptulose 7-phosphate + D-Glyceraldehyde 3-phosphate <=> D-Ribose 5-phosphate + D-Xylulose 5-phosphate (R01641, EC 2.2.1.1). Catalysed by transketolase: QMO80_000158, tkt.
- D-Ribose 5-phosphate <=> D-Ribulose 5-phosphate (R01056, EC 5.3.1.6). Catalysed by ribose 5-phosphate isomerase A: rpiA (QMO80_000176).
- Pyruvate => Phosphoenolpyruvate. ATP + Pyruvate + Orthophosphate <=> AMP + Phosphoenolpyruvate + Diphosphate (R00206, EC 2.7.9.1). Catalysed by pyruvate, orthophosphate dikinase: ppdK (QMO80_001556).

## Modules complete in this genome
- CAM (Crassulacean acid metabolism), dark (M00168)
- CAM (Crassulacean acid metabolism), light (M00169)
